Cell wall biosynthesis in Campylobacter coli 2548
Subsystem of AGORA2 Campylobacter coli 2548, a genome-scale metabolic model of Campylobacter coli 2548, version 2.01. It holds 25 reactions and 29 genes.

1. R07384
   CMP + 2 H+ + Plasmenylethanolamine ⇌ 1-Alkenyl-2-acylglycerol + CDP-ethanolamine(1-)  (cytosol)
   Genes: mraY [WP_002778429.1] or CCO105_RS02960

2. Ethanolamine ammonia-lyase, EC 4.3.1.7
   Ethanolamine → Acetaldehyde + Ammonium  (cytosol)
   Genes: WP_002787808.1 or WP_002779069.1 or WP_002787425.1 or CCO105_RS07640 or CCO105_RS05270

3. glucosamine-1-phosphate N-acetyltransferase, EC 2.3.1.157
   Acetyl-CoA + D-Glucosamine 1-phosphate → N-Acetyl-D-glucosamine 1-phosphate + CoA + H+  (cytosol)
   Genes: 887315.3.1363_5_4.peg

4. glutamine synthetase (uaaAgld), EC 6.3.1.2
   ATP + Ammonium + Undecaprenyl-diphospho-N-acetylmuramoyl-(N-acetylglucosamine)-L-alanyl-D-glutamyl-L-lysyl-D-alanyl-D-alanine → ADP + H+ + phosphate + Undecaprenyl-diphospho-N-acetylmuramoyl-(N-acetylglucosamine)-L-alanyl-D-glutaminyl-L-lysyl-D-alanyl-D-alanine  (cytosol)
   Genes: CCO105_RS07850

5. Hexadecanoyl(palmitoyl)-glycerol-3-phosphate O-acyltransferase
   Glycerol 3-phosphate + fa6coa,Iso-C16:0 CoA Isohexadecanoyl-CoA ⇌ 1-hexadecanoyl-sn-glycerol 3-phosphate + CoA  (cytosol)
   Genes: plsY [WP_002778250.1] or (CCO105_RS06885 and CCO105_RS04600)

6. phosphoglucosamine mutase, EC 5.4.2.10
   D-Glucosamine 1-phosphate ⇌ D-Glucosamine 6-phosphate  (cytosol)
   Genes: 887315.3.376_3.peg or 887315.3.725_3.peg

7. Stearoyl-glycerol-3-phosphate O-acyltransferase
   Glycerol 3-phosphate + Stearoyl-CoA (n-C18:0CoA) → 1-octadecanoyl-sn-glycerol 3-phosphate + CoA  (cytosol)
   Genes: plsY [WP_002778250.1] or (CCO105_RS04600 and CCO105_RS06885)

8. Tetradecanoyl-CoA(myristoyl)-glycerol-3-phosphate O-acyltransferase
   Glycerol 3-phosphate + Tetradecanoyl-CoA (n-C14:0CoA) ⇌ 1-tetradecanoyl-sn-glycerol 3-phosphate + CoA  (cytosol)
   Genes: plsY [WP_002778250.1] or (CCO105_RS04600 and CCO105_RS06885)

9. DTDP-4-Dehydrorhamnose 3, 5-Epimerase, EC 5.1.3.13
   dTDP-4-dehydro-6-deoxy-alpha-D-glucose(2-) → dTDP-4-dehydro-6-deoxy-L-mannose(2-)  (cytosol)

10. UDP-N-acetylenolpyruvoylglucosamine reductase, EC 1.1.1.158
   H+ + NADPH + UDP-N-acetyl-3-O-(1-carboxyvinyl)-D-glucosamine → NADP+ + UDP-N-acetylmuramate  (cytosol)
   Genes: CCO105_RS07260 or FOC43_RS07065 [WP_002779417.1]

11. UDP-N-acetylmuramoyl-L-alanine synthetase, EC 6.3.2.8
   L-alanine + ATP + UDP-N-acetylmuramate → ADP + H+ + phosphate + UDP-N-acetylmuramoyl-L-alanine  (cytosol)
   Genes: CCO105_RS04735

12. UDP-N-acetylmuramoyl-L-alanyl-D-glutamate synthetase, EC 6.3.2.9
   ATP + D-Glutamate + UDP-N-acetylmuramoyl-L-alanine → ADP + H+ + phosphate + UDP-N-acetylmuramoyl-L-alanyl-D-glutamate  (cytosol)
   Genes: CCO105_RS02955 or WP_002778428.1

13. UDP-N-acetylmuramoyl-L-alanyl-D-glutamate:L-lysine ligase
   ATP + L-lysine + UDP-N-acetylmuramoyl-L-alanyl-D-glutamate ⇌ ADP + H+ + phosphate + UDP-N-acetylmuramoyl-L-alanyl-alpha-D-glutamyl-L-lysine  (cytosol)
   Genes: FOC43_RS01605 [WP_002777380.1] or CCO105_RS03785

14. UDP-N-acetylmuramoyl-L-alanyl-D-glutamyl-meso-2,6-diaminopimelate synthetase, EC 6.3.2.13
   meso-2,6-Diaminoheptanedioate + ATP + UDP-N-acetylmuramoyl-L-alanyl-D-glutamate → ADP + H+ + phosphate + UDP-N-acetylmuramoyl-L-alanyl-D-gamma-glutamyl-meso-2,6-diaminopimelate  (cytosol)
   Genes: WP_002783046.1 or CCO105_RS06285

15. UDP-N-acetylmuramoyl-L-alanyl-D-glutamyl-meso-2,6-diaminopimeloyl-D-alanyl-D-alanine synthetase, EC 6.3.2.15
   D-Alanyl-D-alanine + ATP + UDP-N-acetylmuramoyl-L-alanyl-D-gamma-glutamyl-meso-2,6-diaminopimelate → ADP + H+ + phosphate + UDP-N-acetylmuramoyl-L-alanyl-D-glutamyl-meso-2,6-diaminopimeloyl-D-alanyl-D-alanine  (cytosol)

16. phospho-N-acetylmuramoyl-pentapeptide-transferase (meso-2,6-diaminopimelate), EC 2.7.8.13
   Undecaprenyl phosphate + UDP-N-acetylmuramoyl-L-alanyl-D-glutamyl-meso-2,6-diaminopimeloyl-D-alanyl-D-alanine → Undecaprenyl-diphospho-N-acetylmuramoyl-L-alanyl-D-glutamyl-meso-2,6-diaminopimeloyl-D-alanyl-D-alanine + UMP  (cytosol)
   Genes: CCO105_RS02960 or mraY [WP_002778429.1]

17. UDP-N-acetylglucosamine-N-acetylmuramyl-(pentapeptide)pyrophosphoryl-undecaprenol N-acetylglucosamine transferase, EC 2.4.1.227
   UDP-N-acetyl-alpha-D-glucosamine(2-) + Undecaprenyl-diphospho-N-acetylmuramoyl-L-alanyl-D-glutamyl-meso-2,6-diaminopimeloyl-D-alanyl-D-alanine → H+ + Undecaprenyl-diphospho-N-acetylmuramoyl-(N-acetylglucosamine)-L-ala-D-glu-meso-2,6-diaminopimeloyl-D-ala-D-ala + UDP  (cytosol)
   Genes: murG [WP_002780313.1] or CCO105_RS04120

18. glutamine synthetase (uaagmda), EC 6.3.1.2
   ATP + Ammonium + Undecaprenyl-diphospho-N-acetylmuramoyl-(N-acetylglucosamine)-L-ala-D-glu-meso-2,6-diaminopimeloyl-D-ala-D-ala → ADP + H+ + phosphate + Undecaprenyl-diphospho-N-acetylmuramoyl-(N-acetylglucosamine)-L-alanyl-D-glutaminyl-meso-2,6-diaminopimeloyl-D-alanyl-D-alanine  (cytosol)
   Genes: CCO105_RS07850

19. Peptidoglycan subunit synthesis
   Peptidoglycan polymer (n-1 subunits) + H+ + Undecaprenyl-diphospho-N-acetylmuramoyl-(N-acetylglucosamine)-L-ala-D-glu-meso-2,6-diaminopimeloyl-D-ala-D-ala → Peptidoglycan polymer (n subunits) + CO2 + Undecaprenyl diphosphate  (cytosol)
   Genes: CCO105_RS03355

20. undecaprenyl-diphosphatase, EC 3.6.1.27
   H2O + Undecaprenyl diphosphate → H+ + phosphate + Undecaprenyl phosphate  (cytosol)
   Genes: CCO105_RS06410

21. phospho-N-acetylmuramoyl-pentapeptide-transferase (gamma-glutamate), EC 2.7.8.13
   UDP-N-acetylmuramoyl-L-alanyl-gamma-D-glutamyl-L-lysyl-D-alanyl-D-alanine + Undecaprenyl phosphate → Undecaprenyl-diphospho-N-acetylmuramoyl-L-alanyl-gamma-D-glutamyl-L-lysyl-D-alanyl-D-alanine + UMP  (cytosol)
   Genes: mraY [WP_002778429.1] or CCO105_RS02960

22. UDP-N-acetylglucosamine-N-acetylmuramyl-(pentapeptide)pyrophosphoryl-undecaprenol N-acetylglucosamine transferase, EC 2.4.1.227
   Undecaprenyl-diphospho-N-acetylmuramoyl-L-alanyl-gamma-D-glutamyl-L-lysyl-D-alanyl-D-alanine + UDP-N-acetyl-alpha-D-glucosamine(2-) → H+ + Undecaprenyl-diphospho-N-acetylmuramoyl-(N-acetylglucosamine)-L-alanyl-gamma-D-glutamyl-L-lysyl-D-alanyl-D-alanine + UDP  (cytosol)
   Genes: murG [WP_002780313.1] or CCO105_RS04120

23. glutamine synthetase (uaaGgla), EC 6.3.1.2
   ATP + Ammonium + Undecaprenyl-diphospho-N-acetylmuramoyl-(N-acetylglucosamine)-L-alanyl-gamma-D-glutamyl-L-lysyl-D-alanyl-D-alanine → ADP + H+ + phosphate + Undecaprenyl-diphospho-N-acetylmuramoyl-(N-acetylglucosamine)-L-alanyl-D-isoglutaminyl-L-lysyl-D-alanyl-D-alanine  (cytosol)
   Genes: CCO105_RS07850

24. Undecaprenyl diphosphate synthase, EC 2.5.1.31
   Farnesyl diphosphate + 8 Isopentenyl diphosphate → 8 Diphosphate + Undecaprenyl diphosphate  (cytosol)
   Genes: CCO105_RS02025

25. URFGTT, EC 2.1.1.-
   2-Octaprenyl-6-methoxy-1,4-benzoquinone + S-Adenosyl-L-methionine → 2-Octaprenyl-3-methyl-6-methoxy-1,4-benzoquinone + S-Adenosyl-L-homocysteine + H+  (cytosol)
   Genes: 887315.3.859_13.peg

Genes: FOC43_RS01605, CCO105_RS03785, mraY, CCO105_RS02960, WP_002787808.1, WP_002779069.1, WP_002787425.1, CCO105_RS07640, CCO105_RS05270, 887315.3.1363_5_4.peg, CCO105_RS07850, plsY, CCO105_RS06885, CCO105_RS04600, CCO105_RS03355, 887315.3.376_3.peg, 887315.3.725_3.peg, WP_002783046.1, CCO105_RS06285, murG, CCO105_RS04120, CCO105_RS02955, WP_002778428.1, CCO105_RS04735, CCO105_RS07260, FOC43_RS07065, CCO105_RS06410, CCO105_RS02025, 887315.3.859_13.peg